Cardiolipin Biosynthesis CL(15:0/a-17:0/20:0/22:0) (SMP0222668)

Organism: Homo sapiens
Category: Metabolite Pathway / Metabolic

Description
Cardiolipin (CL) is an important component of the inner mitochondrial membrane where it constitutes about 20% of the total lipid composition. It is essential for the optimal function of numerous enzymes that are involved in mitochondrial energy metabolism (Wikipedia). Cardiolipin biosynthesis occurs mainly in the mitochondria, but there also exists an alternative synthesis route for CDP-diacylglycerol that takes place in the endoplasmic reticulum. This second route may supplement this pathway. All membrane-localized enzymes are coloured dark green in the image. First, dihydroxyacetone phosphate (or glycerone phosphate) from glycolysis is used by the cytosolic enzyme glycerol-3-phosphate dehydrogenase [NAD(+)] to synthesize sn-glycerol 3-phosphate. Second, the mitochondrial outer membrane enzyme glycerol-3-phosphate acyltransferase esterifies an acyl-group to the sn-1 position of sn-glycerol 3-phosphate to form 1-acyl-sn-glycerol 3-phosphate (lysophosphatidic acid or LPA). Third, the enzyme 1-acyl-sn-glycerol-3-phosphate acyltransferase converts LPA into phosphatidic acid (PA or 1,2-diacyl-sn-glycerol 3-phosphate) by esterifying an acyl-group to the sn-2 position of the glycerol backbone. PA is then transferred to the inner mitochondrial membrane to continue cardiolipin synthesis. Fourth, magnesium-dependent phosphatidate cytidylyltransferase catalyzes the conversion of PA into CDP-diacylglycerol. Fifth, CDP-diacylglycerol--glycerol-3-phosphate 3-phosphatidyltransferase synthesizes phosphatidylglycerophosphate (PGP). Sixth, phosphatidylglycerophosphatase and protein-tyrosine phosphatase dephosphorylates PGP to form phosphatidylglycerol (PG). Last, cardiolipin synthase catalyzes the synthesis of cardiolipin by transferring a phosphatidyl group from a second CDP-diacylglycerol to PG. It requires a divalent metal cation cofactor.

Reactions among these elements
1. Dihydroxyacetone phosphate + NADH => Glycerol 3-phosphate + NAD; catalysed by Glycerol-3-phosphate dehydrogenase [NAD(+)], cytoplasmic (GPD1)
2. CDP-DG(15:0/15:0) + Glycerol 3-phosphate => PGP(15:0/15:0) + Cytidine monophosphate; catalysed by CDP-diacylglycerol--glycerol-3-phosphate 3-phosphatidyltransferase, mitochondrial

Proteins
Glycerol-3-phosphate dehydrogenase [NAD(+)], cytoplasmic (GPD1, P21695); 1-Acyl-sn-glycerol-3-phosphate acyltransferase epsilon (AGPAT5, Q9NUQ2); Phosphatidate cytidylyltransferase 2 (CDS2, O95674); CDP-diacylglycerol--glycerol-3-phosphate 3-phosphatidyltransferase, mitochondrial (PGS1, Q32NB8); Phosphatidylglycerophosphatase and protein-tyrosine phosphatase 1 (PTPMT1, Q8WUK0); Cardiolipin synthase (CRLS1, Q9UJA2); Glycerol-3-phosphate acyltransferase

Genes in the diagram
GPAM

Metabolites
CDP-DG(15:0/15:0); Coenzyme A; Cytidine monophosphate; Cytidine triphosphate; Dihydroxyacetone phosphate; Glycerol 3-phosphate; Hydrogen Ion; LysoPA(15:0/0:0); NAD; NADH; Oleoyl-CoA; PA(15:0/15:0); PG(16:0/16:0); PGP(15:0/15:0); Phosphate; Pyrophosphate; Tetradecanoyl-CoA ; Water

References
PMID 16678169, PMID 21173190, PMID 22409430, PMID 16460752, PMID 24549054, PMID 7772607, PMID 14702039, PMID 17974005